One subsystem of Prevotella_stercorea_DSM_18206 (opencobra/cobratoolbox), a genome-scale metabolic model of Leyella stercorea DSM 18206: 5 reactions and 6 genes.

1. b-galactosidase, EC 3.2.1.108, 3.2.1.23
   H2O + Lactose -> D-Galactose + D-glucose  (cytosol)
   Genes: g.23116.CDS.2315 or g.23116.CDS.537 or g.23116.CDS.743 or g.23116.CDS.1725

2. Galactokinase
   ATP + D-Galactose -> ADP + (2R,3R,4S,5R,6R)-3,4,5-trihydroxy-6-(hydroxymethyl)oxan-2-yl phosphate + H+  (cytosol)
   Genes: g.23116.CDS.1178

3. UDPglucose-Hexose-1-Phosphate Uridylyltransferase, EC 2.7.7.12
   (2R,3R,4S,5R,6R)-3,4,5-trihydroxy-6-(hydroxymethyl)oxan-2-yl phosphate + UDPglucose <-> D-Glucose 1-phosphate + UDP-D-galactose(2-)  (cytosol)

4. UTP-Glucose-1-Phosphate Uridylyltransferase
   D-Glucose 1-phosphate + H+ + UTP <-> Diphosphate + UDPglucose  (cytosol)

5. UDPglucose 4-Epimerase, EC 5.1.3.2
   UDPglucose <-> UDP-D-galactose(2-)  (cytosol)
   Genes: g.23116.CDS.1288

Genes: g.23116.CDS.1178, g.23116.CDS.2315, g.23116.CDS.537, g.23116.CDS.743, g.23116.CDS.1725, g.23116.CDS.1288

Subsystem: Galactose metabolism